A KEGG organism pathway
Organism: Pyrococcus sp. NA2 (Prokaryotes > Archaea > Methanobacteriota > Pyrococcus)
Projected from a reference pathway through KEGG orthologs, so not all of it need apply to this organism.

Reactions
* D-Ribose 5-phosphate + D-Glyceraldehyde 3-phosphate + L-Glutamine => Pyridoxal phosphate. D-Ribose 5-phosphate + D-Glyceraldehyde 3-phosphate + L-Glutamine <=> Pyridoxal phosphate + L-Glutamate + 3 H2O + Orthophosphate (R10089, EC 4.3.3.6). Catalysed by pyridoxal 5'-phosphate synthase pdxS subunit: PNA2_1927; pyridoxal 5'-phosphate synthase pdxT subunit: PNA2_1926.
* O-Phospho-4-hydroxy-L-threonine => 4-Hydroxy-L-threonine. O-Phospho-4-hydroxy-L-threonine + H2O <=> 4-Hydroxy-L-threonine + Orthophosphate (R05086, EC 4.2.3.1). Catalysed by threonine synthase: PNA2_0213, PNA2_1982, PNA2_1708.

Name of this pathway: Vitamin B6 metabolism - Pyrococcus sp. NA2
KEGG pathway pyn00750
Class: Metabolism > Metabolism of cofactors and vitamins

Modules complete in this genome
* Pyridoxal phosphate biosynthesis, R5P + glyceraldehyde-3P + glutamine => pyridoxal-P (M00916)
